Geraniol degradation in Mycobacterium africanum (strain GM041182)
Subsystem of Path2Models BMID000000140384, a genome-scale metabolic model of Mycobacterium africanum (strain GM041182). It holds 7 reactions and 23 genes.
The model assigns no subsystems; reactions are grouped by the KEGG pathway of their KEGG reaction, so a group may be only a fragment of its pathway. Arrows are two-way because the pipeline did not curate directions.

1. 3-hydroxy-5-methylhex-4-enoyl-CoA hydro-lyase (MNXR17832_i), EC 4.2.1.-, 4.2.1.17
   H2O + (2E)-5-methylhexa-2,4-dienoyl-CoA ⇌ 3-hydroxy-5-methylhex-4-enoyl-CoA  (intracellular)
   Genes: MAF_04580 or MAF_06390 or MAF_06820 or MAF_06840 or MAF_08690 or MAF_09140 or MAF_09800 or MAF_10830 or MAF_10840 or MAF_11580 or MAF_11590 or MAF_14940 or MAF_19580 or MAF_25010 or MAF_26830 or MAF_28360 or MAF_30460 or MAF_33880 or MAF_33890 or MAF_35280 or MAF_35620 or MAF_37890

2. 3-hydroxy-5-methylhex-4-enoyl-CoA:NAD+ oxidoreductase (MNXR17833_i), EC 1.1.1.35
   H(+) + NADH(2-) + 5-methyl-3-oxo-4-hexenoyl-CoA ⇌ 3-hydroxy-5-methylhex-4-enoyl-CoA + NAD(+)  (intracellular)
   Genes: MAF_08690

3. R08087 (MNXR17827_i), EC 1.2.1.-
   H2O + (R)-(+)-citronellal + NAD(+) ⇌ H(+) + H(+) + NADH(2-) + citronellate  (intracellular)
   Genes: MAF_32340

4. R08096 (MNXR17835_i), EC 1.2.1.-
   H2O + (S)-(-)-citronellal + NAD(+) ⇌ H(+) + H(+) + NADH(2-) + citronellate  (intracellular)
   Genes: MAF_32340

5. alcohol dehydrogenase [NAD(P)+] (MNXR61377_i), EC 1.1.1.-
   (R)-(+)-citronellol + NAD(+) ⇌ H(+) + NADH(2-) + (R)-(+)-citronellal  (intracellular)
   Genes: MAF_32340

6. R08084 (MNXR17824_i), EC 1.1.1.183
   H(+) + (R)-(+)-citronellal + NADPH ⇌ NADP(+) + (R)-(+)-citronellol  (intracellular)
   Genes: MAF_32340

7. alcohol dehydrogenase [NAD(P)+] (MNXR61378_i), EC 1.1.1.-
   H(+) + NADH(2-) + (S)-(-)-citronellal ⇌ NAD(+) + (S)-(-)-citronellol  (intracellular)
   Genes: MAF_32340